Starch and sucrose metabolism - Rhodococcus sp. p52
KEGG pathway rhq00500
Organism: Rhodococcus sp. p52 (Prokaryotes > Bacteria > Actinomycetota > Rhodococcus)
Derived from the reference map by orthology, which does not show that the pathway is active here.
Only part of this genome's gene assignments is listed here.
Class: Metabolism > Carbohydrate metabolism

## Glycogen biosynthesis, glucose-1P => glycogen/starch (module M00854, complete in this genome)
Step 1: D-Glucose 1-phosphate => UDP-glucose. UTP + D-Glucose 1-phosphate <=> Diphosphate + UDP-glucose (R00289, EC 2.7.7.9). Catalysed by UTP--glucose-1-phosphate uridylyltransferase: IM25_02690, IM25_11105.
Step 2: UDP-glucose => Amylose. UDP-glucose + Amylose <=> UDP + Amylose (R00292, EC 2.4.1.11). Catalysed by glycogen synthase: IM25_20920.
Step 3: From the substrate of step 1: D-Glucose 1-phosphate => ADP-glucose. ATP + D-Glucose 1-phosphate <=> Diphosphate + ADP-glucose (R00948, EC 2.7.7.27). Catalysed by glucose-1-phosphate adenylyltransferase: IM25_12340.
Step 4: ADP-glucose => Amylose. Reaction R02421.
Step 5: Amylose <=> Starch (R02110, EC 2.4.1.18). Catalysed by 1,4-alpha-glucan branching enzyme: IM25_14055; 1,4-alpha-glucan branching enzyme: IM25_20915.

## Trehalose biosynthesis, D-glucose-1P => trehalose (module M00565, partly present)
Step 1: D-Glucose 1-phosphate => ADP-glucose. Reaction R00948 (IM25_12340), as in step 3 of module M00854.
Step 2: ADP-glucose => Amylose. Reaction R02421.
Step 3: Amylose => Starch. Reaction R02110 (IM25_14055, IM25_20915), as in step 5 of module M00854.
Step 4: Starch => Maltodextrin. Starch + n H2O <=> (n+1) Maltodextrin (R11261, EC 3.2.1.68). Catalysed by isoamylase: IM25_19620, IM25_20970.
Step 5: Maltodextrin <=> 1-alpha-D-[(1->4)-alpha-D-Glucosyl](n-1)-alpha-D-glucopyranoside (R01824, EC 5.4.99.15). Catalysed by (1->4)-alpha-D-glucan 1-alpha-D-glucosylmutase: IM25_19625.
Step 6: 1-alpha-D-[(1->4)-alpha-D-Glucosyl](n-1)-alpha-D-glucopyranoside => alpha,alpha-Trehalose. 1-alpha-D-[(1->4)-alpha-D-Glucosyl](n-1)-alpha-D-glucopyranoside + H2O <=> alpha,alpha-Trehalose + Maltodextrin (R11256, EC 3.2.1.141). Catalysed by maltooligosyltrehalose trehalohydrolase: IM25_19660.

## Glycogen degradation, glycogen => glucose-6P (module M00855, partly present)
Step 1: Starch => D-Glucose 1-phosphate. Starch + Orthophosphate <=> Amylose + D-Glucose 1-phosphate (R02111, EC 2.4.1.1). Catalysed by glycogen phosphorylase: IM25_14065; 4-alpha-glucanotransferase: IM25_13580.
Step 2: D-Glucose 1-phosphate <=> D-Glucose 6-phosphate (R08639, EC 5.4.2.2). Catalysed by phosphoglucomutase: IM25_21245.

## Further reactions
- D-Glucose 1-phosphate => CDP-glucose. CTP + D-Glucose 1-phosphate <=> Diphosphate + CDP-glucose (R00956, EC 2.7.7.33). Catalysed by glucose-1-phosphate cytidylyltransferase: IM25_11435.
- D-Glucose => D-Glucose 6-phosphate. ATP + D-Glucose <=> ADP + D-Glucose 6-phosphate (R00299, EC 2.7.1.2). Catalysed by glucokinase: IM25_03255, IM25_19910.
- alpha,alpha-Trehalose => D-Glucose. alpha,alpha-Trehalose + H2O <=> 2 D-Glucose (R00010, EC 3.2.1.28). Catalysed by alpha,alpha-trehalase: IM25_20555.
- D-Glucose 6-phosphate <=> D-Fructose 6-phosphate (R00771, EC 5.3.1.9). Catalysed by glucose-6-phosphate isomerase: IM25_03710, IM25_10915.
- UDP-glucose + D-Glucose 6-phosphate => alpha,alpha'-Trehalose 6-phosphate. UDP-glucose + alpha-D-Glucose 6-phosphate <=> UDP + alpha,alpha'-Trehalose 6-phosphate (R02737, EC 2.4.1.15). Catalysed by trehalose 6-phosphate synthase: IM25_01520, IM25_09285.
- alpha,alpha'-Trehalose 6-phosphate => alpha,alpha-Trehalose. alpha,alpha'-Trehalose 6-phosphate + H2O <=> alpha,alpha-Trehalose + Orthophosphate (R02778, EC 3.1.3.12). Catalysed by trehalose 6-phosphate phosphatase: IM25_17875.
- alpha,alpha-Trehalose => alpha,alpha'-Trehalose 6-phosphate. alpha,alpha-Trehalose + Protein N(pi)-phospho-L-histidine <=> alpha,alpha'-Trehalose 6-phosphate + Protein histidine (R02780, EC 2.7.1.201). Catalysed by sugar PTS system EIIA component: IM25_00495.
- D-Glucose 1-phosphate + ADP-glucose => alpha-Maltose 1-phosphate. ADP-glucose + D-Glucose 1-phosphate <=> ADP + alpha-Maltose 1-phosphate (R11530, EC 2.4.1.342). Catalysed by alpha-maltose-1-phosphate synthase: IM25_12335.
- alpha-Maltose 1-phosphate => Amylose. alpha-Maltose 1-phosphate + Amylose(n) <=> Orthophosphate + Amylose(n+2) (R09994, EC 2.4.99.16). Catalysed by starch synthase (maltosyl-transferring): IM25_14060.
- Cellobiose => D-Glucose. Cellobiose + H2O <=> 2 D-Glucose (R00306, EC 3.2.1.21). Catalysed by beta-glucosidase: IM25_12980.
- Cellodextrin => Cellobiose + D-Glucose. Cellodextrin + (n-2) H2O <=> (n-2) D-Glucose + Cellobiose (R02887, EC 3.2.1.21). Catalysed by beta-glucosidase: IM25_12980.
- Starch <=> Dextrin + Maltose (R02112, EC 3.2.1.1). Catalysed by maltose alpha-D-glucosyltransferase / alpha-amylase: IM25_10120.
- Maltose => D-Glucose. Maltose + H2O <=> 2 D-Glucose (R00028, EC 3.2.1.20). Catalysed by alpha-glucosidase: IM25_14445.
- Maltose <=> alpha,alpha-Trehalose (R01557, EC 5.4.99.16). Catalysed by maltose alpha-D-glucosyltransferase / alpha-amylase: IM25_10120.
- Maltose => Maltose 6'-phosphate. Protein N(pi)-phospho-L-histidine + Maltose <=> Protein histidine + Maltose 6'-phosphate (R04111, EC 2.7.1.208). Catalysed by sugar PTS system EIIA component: IM25_00495.
- Maltose => D-Glucose + Amylose. Amylose + n D-Glucose <=> n Maltose (R05196, EC 2.4.1.25). Catalysed by 4-alpha-glucanotransferase: IM25_13580.
- Maltose => alpha-Maltose 1-phosphate. ATP + Maltose <=> ADP + alpha-Maltose 1-phosphate (R09945, EC 2.7.1.175). Catalysed by maltokinase: IM25_10115.
- Maltodextrin => Maltose. Maltodextrin + H2O <=> Maltose (R11262, EC 3.2.1.1). Catalysed by maltose alpha-D-glucosyltransferase / alpha-amylase: IM25_10120.
- Sucrose => D-Glucose + D-Fructose. Sucrose + H2O <=> D-Fructose + D-Glucose (R00801, EC 3.2.1.20). Catalysed by alpha-glucosidase: IM25_14445.
- D-Fructose => D-Fructose 6-phosphate. ATP + D-Fructose <=> ADP + D-Fructose 6-phosphate (R00760, EC 2.7.1.4). Catalysed by fructokinase: IM25_11950.
- beta-D-Glucoside => D-Glucose. beta-D-Glucoside + H2O <=> D-Glucose + ROH (R03527, EC 3.2.1.21). Catalysed by beta-glucosidase: IM25_12980.

## Modules complete in this genome
- Glycogen biosynthesis, glucose-1P => glycogen/starch (M00854)
